Path2Models BMID000000141181: Retinol metabolism
Organism: Corynebacterium diphtheriae (strain ATCC 700971 / NCTC 13129 / Biotype gravis)
2 reactions and 1 gene.
The model assigns no subsystems; reactions are grouped by the KEGG pathway of their KEGG reaction, so a group may be only a fragment of its pathway. Arrows are two-way because the pipeline did not curate directions.

reaction | equation | compartment | EC | gene rule | PMID
retinol:NAD+ oxidoreductase | H(+) + NADH(2-) + retinal <-> all-trans-retinol + NAD(+) | intracellular | 1.1.1.1, 1.1.1.105 | DIP2114 | -
retinol: NADP+ oxidoreductase | H(+) + retinal + NADPH <-> all-trans-retinol + NADP(+) | intracellular | 1.1.1.-, 1.1.1.105, 1.1.1.300 | DIP2114 | -